Path2Models BMID000000140837: genome-scale metabolic model of Brucella abortus (strain S19)
Generated automatically from KEGG and MetaCyc with the SuBliMinaL Toolbox for the Path2Models project (PMID 24180668). The file also holds 1851 placeholder transport steps without genes, one for each metabolite, which are not listed.

The model has 1914 reactions, 3638 metabolites and 1431 genes. Metabolites by compartment: intracellular 1803, extracellular 1802, biomass 33.
The model assigns no subsystems; reactions are grouped by the KEGG pathway of their KEGG reaction, so a group may be only a fragment of its pathway. Arrows are two-way because the pipeline did not curate directions.

Subsystems (reactions, genes):
- Reactions with no subsystem: 692, 468
- Purine metabolism: 92, 116
- Arginine and proline metabolism: 58, 95
- Pyrimidine metabolism: 58, 66
- Porphyrin and chlorophyll metabolism: 48, 61
- Pyruvate metabolism: 47, 89
- Fatty acid biosynthesis: 44, 23
- Glycolysis / Gluconeogenesis: 42, 85
- Glycine, serine and threonine metabolism: 38, 59
- Cysteine and methionine metabolism: 36, 33
- Valine, leucine and isoleucine degradation: 34, 41
- Phenylalanine, tyrosine and tryptophan biosynthesis: 34, 42
- Carbon fixation pathways in prokaryotes: 33, 68
- Amino sugar and nucleotide sugar metabolism: 31, 44
- Glyoxylate and dicarboxylate metabolism: 31, 51
- Pentose phosphate pathway: 30, 51
- Methane metabolism: 29, 62
- Folate biosynthesis: 29, 23
- Fatty acid degradation: 28, 41
- Alanine, aspartate and glutamate metabolism: 28, 50
- One carbon pool by folate: 27, 22
- Citrate cycle (TCA cycle): 26, 42
- Pantothenate and CoA biosynthesis: 25, 31
- Aminoacyl-tRNA biosynthesis: 25, 52
- Valine, leucine and isoleucine biosynthesis: 24, 23
- Glycerophospholipid metabolism: 24, 28
- Vitamin B6 metabolism: 24, 14
- Butanoate metabolism: 23, 45
- Nitrogen metabolism: 23, 33
- Propanoate metabolism: 22, 29
- Carbon fixation in photosynthetic organisms: 21, 43
- Ubiquinone and other terpenoid-quinone biosynthesis: 21, 15
- Histidine metabolism: 21, 39
- Nicotinate and nicotinamide metabolism: 20, 22
- Fructose and mannose metabolism: 19, 34
- Benzoate degradation: 19, 43
- Fatty acid elongation: 19, 15
- Tyrosine metabolism: 19, 21
- Phenylalanine metabolism: 19, 34
- Lysine biosynthesis: 17, 29
- Terpenoid backbone biosynthesis: 16, 18
- Biotin metabolism: 16, 21
- beta-Alanine metabolism: 15, 20
- Glutathione metabolism: 14, 23
- Tryptophan metabolism: 14, 26
- Sulfur metabolism: 14, 19
- Peptidoglycan biosynthesis: 14, 22
- Inositol phosphate metabolism: 13, 19
- Thiamine metabolism: 13, 13
- Galactose metabolism: 12, 16
- Pentose and glucuronate interconversions: 12, 19
- Lipopolysaccharide biosynthesis: 12, 16
- Riboflavin metabolism: 12, 15
- Biosynthesis of unsaturated fatty acids: 11, 18
- Dioxin degradation: 11, 19
- Selenocompound metabolism: 10, 12
- alpha-Linolenic acid metabolism: 10, 11
- Starch and sucrose metabolism: 9, 10
- Aminobenzoate degradation: 9, 12
- Glycerolipid metabolism: 9, 23
- Lysine degradation: 8, 21
- Styrene degradation: 8, 8
- Chloroalkane and chloroalkene degradation: 8, 12
- D-Glutamine and D-glutamate metabolism: 7, 23
- Polycyclic aromatic hydrocarbon degradation: 7, 8
- Geraniol degradation: 6, 5
- Chlorocyclohexane and chlorobenzene degradation: 6, 5
- Streptomycin biosynthesis: 6, 9
- Naphthalene degradation: 6, 7
- Xylene degradation: 6, 15
- Steroid degradation: 6, 0
- Ascorbate and aldarate metabolism: 5, 8
- Taurine and hypotaurine metabolism: 5, 11
- C5-Branched dibasic acid metabolism: 5, 10
- Phosphonate and phosphinate metabolism: 5, 6
- Limonene and pinene degradation: 5, 7
- Cyanoamino acid metabolism: 4, 8
- Caprolactam degradation: 4, 11
- Bisphenol degradation: 4, 1
- Toluene degradation: 4, 8
- Lipoic acid metabolism: 4, 2
- Synthesis and degradation of ketone bodies: 3, 7
- Biosynthesis of siderophore group nonribosomal peptides: 3, 6
- Glucosinolate biosynthesis: 3, 2
- Tropane, piperidine and pyridine alkaloid biosynthesis: 3, 6
- D-Arginine and D-ornithine metabolism: 3, 1
- D-Alanine metabolism: 3, 7
- Nitrotoluene degradation: 3, 1
- Carotenoid biosynthesis: 3, 1
- Retinol metabolism: 3, 6
- Novobiocin biosynthesis: 2, 4
- Isoquinoline alkaloid biosynthesis: 2, 3
- Butirosin and neomycin biosynthesis: 2, 3
- Ethylbenzene degradation: 2, 2
- Primary bile acid biosynthesis: 2, 2
- Atrazine degradation: 1, 12
- Benzoxazinoid biosynthesis: 1, 3
- Polyketide sugar unit biosynthesis: 1, 2
- Biosynthesis of vancomycin group antibiotics: 1, 2
- Tetracycline biosynthesis: 1, 4
- Aflatoxin biosynthesis: 1, 4
- Zeatin biosynthesis: 1, 1
- Penicillin and cephalosporin biosynthesis: 1, 2
- Stilbenoid, diarylheptanoid and gingerol biosynthesis: 1, 1
- Biosynthesis of ansamycins: 1, 1
- Biosynthesis of type II polyketide products: 1, 2
- Arachidonic acid metabolism: 1, 1

Biomass reaction BIOMASS_REACTION: glycine + L-tyrosine zwitterion + L-aspartate(1-) + L-lysinium(1+) + L-threonine zwitterion + L-isoleucine zwitterion + L-leucine zwitterion + L-valine zwitterion + L-argininium(1+) + L-asparagine zwitterion + glutamate(1-) + L-glutamine zwitterion + L-proline + L-histidine zwitterion + L-alanine zwitterion + L-serine + L-cysteine zwitterion + L-methionine zwitterion + L-phenylalanine + L-tryptophan zwitterion + AMP + GMP(3-) + CMP + UMP(2-) + dAMP + dGMP(2-) + dCMP(2-) + dTMP + glycogen + ATP => ADP + phosphate + biomass